A KEGG organism pathway
Organism: Bartonella sp. JB15 (Prokaryotes > Bacteria > Alphaproteobacteria > Bartonella)
The steps and any description are KEGG's general ones. This genome's genes are matched to them by orthology.

## Reactions
1-Acyl-sn-glycerol 3-phosphate => Phosphatidate. Phosphatidate + CoA <=> 1-Acyl-sn-glycerol 3-phosphate + Acyl-CoA (R02241, EC 2.3.1.51). Catalysed by 1-acyl-sn-glycerol-3-phosphate acyltransferase: BJB15x_011950.
Acyl phosphate + sn-Glycerol 3-phosphate => 1-Acyl-sn-glycerol 3-phosphate. Acyl phosphate + sn-Glycerol 3-phosphate <=> 1-Acyl-sn-glycerol 3-phosphate + Orthophosphate (R12241, EC 2.3.1.275). Catalysed by acyl phosphate:glycerol-3-phosphate acyltransferase: BJB15x_006440.
D-Glyceraldehyde <=> D-Glycerate. D-Glyceraldehyde + NAD+ + H2O <=> D-Glycerate + NADH + H+ (R01752, EC 1.2.1.3). Catalysed by aldehyde dehydrogenase (NAD+): BJB15x_001000.
Acyl-[acyl-carrier protein] => Acyl phosphate. Acyl-[acyl-carrier protein] + Orthophosphate <=> Acyl phosphate + Acyl-carrier protein (R12240, EC 2.3.1.274). Catalysed by phosphate acyltransferase: BJB15x_006730.

The pathway described above: Glycerolipid metabolism - Bartonella sp. JB15
KEGG pathway bart00561
Class: Metabolism > Lipid metabolism
